biotin biosynthesis I in Thomasclavelia spiroformis DSM 1552
Subsystem of . (ModelSEED/MicrobiomeNotebooks), a genome-scale metabolic model of Thomasclavelia spiroformis DSM 1552. It holds 7 reactions and 5 genes.
The model file names no subsystems; reactions are grouped by the subsystem or pathway that their identifiers have in BiGG, VMH, KEGG or MetaCyc, so a group may be only a fragment of its pathway.

reaction | equation | compartment | EC | gene rule | PMID
3-oxo-glutaryl-[acp] methyl ester synthase | Malonyl-acyl-carrierprotein- + Malonyl-acp-methyl-ester ⇌ CO2 + ACP + 3-Ketoglutaryl-ACP-methyl-ester | cytosol | - | IKAFOJ_01305 | -
3-oxo-glutaryl-[acp] methyl ester reductase | NADPH + H+ + 3-Ketoglutaryl-ACP-methyl-ester ⇌ NADP + 3-Hydroxyglutaryl-ACP-methyl-ester | cytosol | 1.1.1.100 | IKAFOJ_01300 | -
RXN-11477 | 3-Hydroxyglutaryl-ACP-methyl-ester → H2O + Enoylglutaryl-ACP-methyl-esters | cytosol | 4.2.1.59 | IKAFOJ_01310 | -
3-oxo-pimeloyl-[acp] methyl ester reductase | NADPH + H+ + 3-Ketopimeloyl-ACP-methyl-esters ⇌ NADP + 3-hydroxypimeloyl-ACP-methyl-esters | cytosol | 1.1.1.100 | IKAFOJ_01300 or IKAFOJ_01300 | -
RXN-11481 | 3-hydroxypimeloyl-ACP-methyl-esters → H2O + Enoylpimeloyl-ACP-methyl-esters | cytosol | 4.2.1.59 | IKAFOJ_01310 | -
RXN-11482 | NADPH + H+ + Enoylpimeloyl-ACP-methyl-esters ⇌ NADP + O-[S-(6-methoxycarbonylhexanoyl)pantetheine-4'-phosphoryl]-L-serine(1-) residue | cytosol | 1.3.1.10 | IKAFOJ_01285 | -
biotin synthase | 2 S-Adenosyl-L-methionine + L-Cysteine + Dethiobiotin → L-Alanine + 2 L-Methionine + BIOT + 2 5'-Deoxyadenosine | cytosol | 2.8.1.6 | IKAFOJ_09815 | -